762983.3 (emmamglass/ProbioticsAndWomensHealth): Peptidoglycan biosynthesis
Organism: Succinatimonas hippei YIT 12066
6 reactions and 8 genes.
The model file names no subsystems; reactions are grouped by the subsystem or pathway that their identifiers have in BiGG, VMH, KEGG or MetaCyc, so a group may be only a fragment of its pathway.
Gene identifiers with a prefix, such as hmo:HM1_1592, appear to be sequence matches in KEGG and can belong to other species.

reaction | equation | compartment | EC | gene rule | PMID
Udp-N-Acetylmuramoyl-L-Alanyl-D-Glutamyl-L-Lysine:Alanyl-D-Alanine Ligase (Adp-Forming) | UDP-N-acetylmuramoyl-L-alanyl-D-glutamyl-L-lysine + ATP + Ala-Ala <-> UDP-N-acetylmuramoyl-L-alanyl-D-glutamyl-L-lysyl-D-alanyl-D-alanine + ADP + Phosphate + H+ | cytosol | 6.3.2.10 | hmo:HM1_1592 or thu:AC731_011185 or halk:CUU95_12670 or aem:CK911_14890 | -
Undecaprenyl-diphosphate phosphohydrolase | Bactoprenyl diphosphate + H2O -> Phosphate + 2 H+ + Undecaprenylphosphate | cytosol | 3.6.1.27 | cari:FNU76_10650 or pmes:FX988_01678 | -
Udpmurac(Oyl-L-Ala-D-Gamma-Glu-L-Lys-D-Ala-D-Ala):Undecaprenyl-Phosphate Phospho-N-Acetylmuramoyl-Pentapeptide-Transferase | UDPMurAc(oyl-L-Ala-D-gamma-Glu-L-Lys-D-Ala-D-Ala) + Undecaprenylphosphate <-> MurAc(oyl-L-Ala-D-gamma-Glu-L-Lys-D-Ala-D-Ala)-diphospho- undecaprenol + UMP | cytosol | 2.7.8.13 | asr:WL1483_4142 | -
Udp-N-Acetylmuramoyl-L-Alanyl-Gamma-D-Glutamyl-Meso-2,6-Diaminopimeloyl-D-Alanyl-D-Alanine:Undecaprenyl-Phosphate Phospho-N-Acetylmuramoyl-Pentapeptide-Transferase | Undecaprenylphosphate + UDP-N-acetylmuramoyl-L-alanyl-D-glutamyl-6-carboxy-L-lysyl-D-alanyl- D-alanine <-> Undecaprenyl-diphospho-N-acetylmuramoyl-L-alanyl-D-glutamyl-meso-2-6-diaminopimeloyl-D-alanyl-D-alanine + UMP | cytosol | 2.7.8.13 | asr:WL1483_4142 | -
Udp-N-Acetyl-D-Glucosamine:Undecaprenyl-Diphospho-N-Acetylmuramoyl-L-Alanyl-Gamma-D-Glutamyl-Meso-2,6-Diaminopimeloyl-D-Alanyl-D-Alanine 4-Beta-N-Acetylglucosaminlytransferase | Undecaprenyl-diphospho-N-acetylmuramoyl-L-alanyl-D-glutamyl-meso-2-6-diaminopimeloyl-D-alanyl-D-alanine + UDP-N-acetylglucosamine <-> Undecaprenyl-diphospho-N-acetylmuramoyl--N-acetylglucosamine-L-ala-D-glu-meso-2-6-diaminopimeloyl-D-ala-D-ala + UDP | cytosol | 2.4.1.227 | mvs:MVIS_4185 | -
Udp-N-Acetyl-D-Glucosamine:N-Acetyl-Alpha-D-Muramyl(Oyl-L-Ala-Gamma-D-Glu-L-Lys-D-Ala-D-Ala)-Diphosphoundecaprenol 4-Beta-N-Acetylglucosaminlytransferase | UDP-N-acetylglucosamine + MurAc(oyl-L-Ala-D-gamma-Glu-L-Lys-D-Ala-D-Ala)-diphospho- undecaprenol <-> Undecaprenyl-diphospho-N-acetylmuramoyl-(N-acetylglucosamine)-L-alanyl-gamma-D-glutamyl-L-lysyl-D-alanyl-D-alanine + UDP | cytosol | 2.4.1.227 | mvs:MVIS_4185 | -

Genes: hmo:HM1_1592, thu:AC731_011185, halk:CUU95_12670, aem:CK911_14890, asr:WL1483_4142, cari:FNU76_10650, pmes:FX988_01678, mvs:MVIS_4185